Nucleotide Salvage Pathway in Saccharomyces cerevisiae S288C
Subsystem of 160422_test (tlawrence3/Tasmanian-Devil), a genome-scale metabolic model of Saccharomyces cerevisiae S288C. It holds 54 reactions and 15 genes.
The model file names no subsystems; reactions are grouped by the subsystem or pathway that their identifiers have in BiGG, VMH, KEGG or MetaCyc, so a group may be only a fragment of its pathway.

- AMP + ATP ⇌ 2 ADP in the cytosol. Adenylate kinase (EC 2.7.4.3), encoded by ADK1 [YDR226W].
- AMP + GTP ⇌ ADP + GDP in the cytosol. Adentylate kinase (GTP) (EC 2.7.4.10, 2.7.4.4), encoded by ADK1 [YDR226W].
- AMP + ITP ⇌ ADP + IDP in the cytosol. Adentylate kinase (ITP), encoded by ADK1 [YDR226W].
- CMP + H2O → Cytosine + alpha D Ribose 5 phosphate in the cytosol. CMP nucleosidase (EC 3.2.2.10), no gene assigned.
- ATP + CMP ⇌ ADP + CDP in the cytosol. Cytidylate kinase (CMP) (EC 2.7.4.14, 2.7.4.25), no gene assigned.
- ATP + CDP ⇌ ADP + CTP in the cytosol. Nucleoside-diphosphate kinase (ATP:CDP) (EC 2.7.4.6), encoded by YNK1 [YKL067W].
- CTP + Reduced_thioredoxin → dCTP + H2O + Oxidized_thioredoxin in the cytosol. Ribonucleoside triphosphate reductase  CTP (EC 1.17.4.2), encoded by TRX2 [YGR209C] or TRX1 [YLR043C].
- ATP + dCDP ⇌ ADP + dCTP in the cytosol. Nucleoside-diphosphate kinase (ATP:dCDP) (EC 2.7.4.6), encoded by YNK1 [YKL067W].
- ATP + dCMP ⇌ ADP + dCDP in the cytosol. Cytidylate kinase (dCMP) (EC 2.7.4.13, 2.7.4.14, 2.7.4.25), no gene assigned.
- ATP + dAMP ⇌ ADP + dADP in the cytosol. Deoxyadenylate kinase (EC 2.7.4.11, 2.7.4.13, 2.7.4.3), no gene assigned.
- ATP + dADP ⇌ ADP + dATP in the cytosol. Nucleoside-diphosphate kinase (ATP:dADP) (EC 2.7.4.6), encoded by YNK1 [YKL067W].
- ATP + GDP ⇌ ADP + GTP in the cytosol. Nucleoside-diphosphate kinase (ATP:GDP) (EC 2.7.4.6), encoded by YNK1 [YKL067W].
- ATP + UDP ⇌ ADP + UTP in the cytosol. Nucleoside-diphosphate kinase (ATP:UDP) (EC 2.7.4.6), encoded by YNK1 [YKL067W].
- Reduced_thioredoxin + UTP → dUTP + H2O + Oxidized_thioredoxin in the cytosol. Ribonucleoside triphosphate reductase  UTP (EC 1.17.4.2), encoded by TRX1 [YLR043C] or TRX2 [YGR209C].
- dUTP + H2O → dUMP + H + Diphosphate in the cytosol. DUTP diphosphatase (EC 3.6.1.-, 3.6.1.23, 3.6.1.9), encoded by DUT1 [YBR252W].
- dUMP + H2O → Deoxyuridine + Phosphate in the cytosol. 5'-nucleotidase (dUMP) (EC 3.1.3.5, 3.1.3.89), no gene assigned.
- ATP + Deoxyuridine → ADP + dUMP + H in the cytosol. Deoxyuridine kinase (ATP:Deoxyuridine) (EC 2.7.1.145, 2.7.1.21), no gene assigned.
- dUMP + 5 10 Methylenetetrahydrofolate → 7 8 Dihydrofolate + dTMP in the cytosol. Thymidylate synthase (EC 2.1.1.45), encoded by CDC21 [YOR074C].
- ATP + dTMP ⇌ ADP + dTDP in the cytosol. DTMP kinase (EC 2.7.4.12, 2.7.4.13, 2.7.4.9), encoded by CDC8 [YJR057W].
- ATP + dTDP ⇌ ADP + dTTP in the cytosol. Nucleoside-diphosphate kinase (ATP:dTDP) (EC 2.7.4.6), encoded by YNK1 [YKL067W].
- dTMP + H2O → Phosphate + Thymidine in the cytosol. 5'-nucleotidase (dTMP) (EC 3.1.3.35, 3.1.3.5, 3.1.3.89), no gene assigned.
- ATP + Thymidine → ADP + dTMP + H in the cytosol. Thymidine kinase (ATP:thymidine) (EC 2.7.1.145, 2.7.1.21), no gene assigned.
- Phosphate + Thymidine ⇌ 2 Deoxy D ribose 1 phosphate + Thymine in the cytosol. Thymidine phosphorylase (EC 2.4.2.2, 2.4.2.4), encoded by PNP1 [YLR209C].
- Deoxyuridine + Phosphate ⇌ 2 Deoxy D ribose 1 phosphate + Uracil in the cytosol. Deoxyuridine phosphorylase (EC 2.4.2.1, 2.4.2.2, 2.4.2.3), encoded by PNP1 [YLR209C].
- Deoxyadenosine + Phosphate ⇌ 2 Deoxy D ribose 1 phosphate + Adenine in the cytosol. Purine-nucleoside phosphorylase (Deoxyadenosine) (EC 2.4.2.1), encoded by PNP1 [YLR209C].
- Deoxyguanosine + Phosphate ⇌ 2 Deoxy D ribose 1 phosphate + Guanine in the cytosol. Purine-nucleoside phosphorylase (Deoxyguanosine) (EC 2.4.2.1, 2.4.2.4), encoded by PNP1 [YLR209C].
- Guanosine + Phosphate ⇌ Guanine + alpha D Ribose 1 phosphate in the cytosol. Purine-nucleoside phosphorylase (Guanosine) (EC 2.4.2.1, 2.4.2.15), encoded by PNP1 [YLR209C].
- Adenosine + Phosphate ⇌ Adenine + alpha D Ribose 1 phosphate in the cytosol. Purine-nucleoside phosphorylase (Adenosine) (EC 2.4.2.1), encoded by PNP1 [YLR209C].
- Inosine + Phosphate ⇌ Hypoxanthine + alpha D Ribose 1 phosphate in the cytosol. Purine-nucleoside phosphorylase (Inosine) (EC 2.4.2.1, 2.4.2.15), encoded by PNP1 [YLR209C].
- Phosphate + Uridine ⇌ alpha D Ribose 1 phosphate + Uracil in the cytosol. Pyrimidine-nucleoside phosphorylase (uracil) (EC 2.4.2.2, 2.4.2.3), no gene assigned.
- 5 Phospho alpha D ribose 1 diphosphate + Uracil → Diphosphate + UMP in the cytosol. Uracil phosphoribosyltransferase (EC 2.4.2.9), encoded by FUR1 [YHR128W].
- ATP + UMP ⇌ ADP + UDP in the cytosol. UMP kinase (EC 2.7.4.14, 2.7.4.22, 2.7.4.4), encoded by URA6 [YKL024C].
- ATP + dUMP ⇌ ADP + dUDP in the cytosol. Uridylate kinase (dUMP) (EC 2.7.4.13, 2.7.4.4, 2.7.4.9), encoded by URA6 [YKL024C].
- ATP + dUDP ⇌ ADP + dUTP in the cytosol. Nucleoside-diphosphate kinase (ATP:dUDP) (EC 2.7.4.6), encoded by YNK1 [YKL067W].
- H2O + Xanthosine 5 phosphate → Phosphate + Xanthosine in the cytosol. 5'-nucleotidase (XMP) (EC 3.1.3.5), no gene assigned.
- dCMP + H2O → Deoxycytidine + Phosphate in the cytosol. 5'-nucleotidase (dCMP) (EC 3.1.3.5, 3.1.3.89), no gene assigned.
- Deoxycytidine + H2O + H → Deoxyuridine + Ammonium in the cytosol. Deoxycytidine deaminase (EC 3.5.4.5), encoded by CDD1 [YLR245C].
- dAMP + H2O → Deoxyadenosine + Phosphate in the cytosol. 5'-nucleotidase (dAMP) (EC 3.1.3.5, 3.1.3.89), no gene assigned.
- AMP + H2O → Adenosine + Phosphate in the cytosol. 5'-nucleotidase (AMP) (EC 3.1.3.5), no gene assigned.
- Adenosine + H2O + H → Inosine + Ammonium in the cytosol. Adenosine deaminase (EC 3.5.4.4), encoded by AAH1 [YNL141W].
- ATP + Inosine → ADP + H + IMP in the cytosol. Insosine kinase (EC 2.7.1.73), no gene assigned.
- H2O + IMP → Inosine + Phosphate in the cytosol. 5'-nucleotidase (IMP) (EC 3.1.3.5, 3.1.3.99), encoded by ISN1 [YOR155C].
- Adenosine + ATP → ADP + AMP + H in the cytosol. Adenosine kinase (EC 2.7.1.20, 2.7.1.74), encoded by ADO1 [YJR105W].
- GTP + H2O → GDP + H + Phosphate in the cytosol. Nucleoside-triphosphatase (GTP) (EC 3.6.1.15, 3.6.1.5, 3.6.5.1), no gene assigned.
- ATP + Reduced_thioredoxin → dATP + H2O + Oxidized_thioredoxin in the cytosol. Ribonucleoside triphosphate reductase  ATP (EC 1.17.4.2), encoded by TRX1 [YLR043C] or TRX2 [YGR209C].
- GTP + Reduced_thioredoxin → dGTP + H2O + Oxidized_thioredoxin in the cytosol. Ribonucleoside triphosphate reductase  GTP (EC 1.17.4.2), encoded by TRX1 [YLR043C] or TRX2 [YGR209C].
- ATP + dGDP ⇌ ADP + dGTP in the cytosol. Nucleoside-diphosphate kinase (ATP:dGDP) (EC 2.7.4.6), encoded by YNK1 [YKL067W].
- dGTP + H2O → dGDP + H + Phosphate in the cytosol. Nucleoside triphosphatase  dGTP (EC 3.6.1, 3.6.1.15), no gene assigned.
- ATP + dGMP ⇌ ADP + dGDP in the cytosol. Deoxyguanylate kinase (dGMP:ATP) (EC 2.7.4.12, 2.7.4.13, 2.7.4.8), encoded by GUK1 [YDR454C].
- dGDP + H2O → dGMP + H + Phosphate in the cytosol. Nucleoside diphosphatase  dGDP (EC 3.1.3.5, 3.6.1.6), no gene assigned.
- dGMP + H2O → Deoxyguanosine + Phosphate in the cytosol. 5'-nucleotidase (dGMP) (EC 3.1.3.5, 3.1.3.89), no gene assigned.
- ATP + GMP ⇌ ADP + GDP in the cytosol. Guanylate kinase (GMP:ATP) (EC 2.7.4.8), encoded by GUK1 [YDR454C].
- ATP + Guanosine → ADP + GMP + H in the cytosol. Guanosine kinase (EC 2.7.1.73), no gene assigned.
- GMP + H2O → Guanosine + Phosphate in the cytosol. 5'-nucleotidase (GMP) (EC 3.1.3.5), no gene assigned.

Genes: AAH1, ADK1, ADO1, CDD1, GUK1, CDC8, PNP1, DUT1, YNK1, ISN1, TRX1, TRX2, CDC21, URA6, FUR1